1118059.3 (emmamglass/ProbioticsAndWomensHealth): Glutathione metabolism
Organism: Kallipyga massiliensis ph2
3 reactions and 5 genes.
The model file names no subsystems; reactions are grouped by the subsystem or pathway that their identifiers have in BiGG, VMH, KEGG or MetaCyc, so a group may be only a fragment of its pathway.
The model names genes by KEGG entries, such as hpk:Hprae_1361. These are probably homologs, not this organism's own genes.

1. Cytosol Aminopeptidase, EC 3.4.11.1, 3.4.11.2, 3.4.11.23
   R-S-Cysteinylglycine + H2O ⇌ Glycine + R-S-Alanine  (cytosol)
   Genes: hpk:Hprae_1361 or phar:NCTC13077_00149 or nit:NAL212_2064 or lgo:JCM16774_1282

2. L-cysteinylglycine dipeptidase, EC 3.4.11.1, 3.4.11.2, 3.4.11.23
   Cys-Gly + H2O ⇌ L-Cysteine + Glycine  (cytosol)
   Genes: hpk:Hprae_1361 or phar:NCTC13077_00149 or nit:NAL212_2064 or lgo:JCM16774_1282

3. Gamma-Glutamylcysteine Synthetase, EC 6.3.2.2
   ATP + L-Glutamate + L-Cysteine → gamma-Glutamylcysteine + ADP + Phosphate + H+  (cytosol)
   Genes: apr:Apre_0135

Genes: hpk:Hprae_1361, phar:NCTC13077_00149, nit:NAL212_2064, lgo:JCM16774_1282, apr:Apre_0135